One subsystem of 749551.3 (emmamglass/ProbioticsAndWomensHealth), a genome-scale metabolic model of Centipeda artemidis F0399: 19 reactions and 33 genes.
The model file names no subsystems; reactions are grouped by the subsystem or pathway that their identifiers have in BiGG, VMH, KEGG or MetaCyc, so a group may be only a fragment of its pathway.
Gene identifiers with a prefix, such as selt:BCS37_08260, appear to be sequence matches in KEGG and can belong to other species.

1. Protein-N(pai)-phosphohistidine:sugar N(pai)-phosphotransferase, EC 2.7.1.69
   Sorbitol + Protein N-pros-phosphohistidine <=> D-mannitol-1-phosphate + Protein histidine  (cytosol)
   Genes: selt:BCS37_08260 or selo:AXE86_09400 or selt:BCS37_08255 or selt:BCS37_08250 or selt:BCS37_09735

2. D-Mannitol-1-Phosphate:Nad+ 5-Oxidoreductase, EC 1.1.1.140
   NAD + D-mannitol-1-phosphate <=> NADH + H+ + 6-O-phosphonato-beta-D-fructofuranose  (cytosol)
   Genes: selt:BCS37_07485

3. D-mannose-6-phosphate aldose-ketose-isomerase, EC 5.3.1.8
   D-mannose-6-phosphate <=> 6-O-phosphonato-beta-D-fructofuranose  (cytosol)
   Genes: mvc:MSVAZ_0635 or srm:SRM_01482 or sele:ADJ74_07750

4. ATP:D-fructose 6-phosphotransferase, EC 2.7.1.1, 2.7.1.4
   ATP + D-Fructose <=> ADP + H+ + 6-O-phosphonato-beta-D-fructofuranose  (cytosol)
   Genes: selt:BCS37_02465 or selt:BCS37_09445

5. Diphosphate:Beta-D-Fructose-6-Phosphate 1-Phosphotransferase, EC 2.7.1.90
   PPi + 6-O-phosphonato-beta-D-fructofuranose <=> Phosphate + H+ + 1,6-di-O-phosphonato-beta-D-fructofuranose  (cytosol)
   Genes: selt:BCS37_03665

6. Protein-N(pai)-phosphohistidine:sugar N(pai)-phosphotransferase, EC 2.7.1.69
   D-Fructose + Protein N-pros-phosphohistidine <=> D-fructose-1-phosphate + Protein histidine  (cytosol)
   Genes: dca:Desca_2700 or selt:BCS37_10155 or gap:GAPWK_1587

7. D-Fructose 1-phosphate D-glyceraldehyde-3-phosphate-lyase, EC 4.1.2.13
   D-fructose-1-phosphate <=> D-Glyceraldehyde + Glycerone-phosphate  (cytosol)
   Genes: selt:BCS37_00960 or selt:BCS37_05165

8. L-Fuculose-1-Phosphate Lactaldehyde-Lyase, EC 4.1.2.17
   L-Fuculose1-phosphate <=> L-Lactaldehyde + Glycerone-phosphate  (cytosol)
   Genes: arf:AR1Y2_3279 or rpne:NCTC8284_00979

9. Fructose-1-Phosphate Kinase, EC 2.7.1.56
   ATP + D-fructose-1-phosphate <=> ADP + H+ + D-fructose-1,6-bisphosphate  (cytosol)
   Genes: selt:BCS37_10150

10. Protein-N(pai)-phosphohistidine:sugar N(pai)-phosphotransferase, EC 2.7.1.69
   D-Mannitol + Protein N-pros-phosphohistidine <=> 1-O-phosphonato-D-mannitol + Protein histidine  (cytosol)
   Genes: dat:HRM2_08670 or selt:BCS37_07490

11. Protein-N(pai)-phosphohistidine:sugar N(pai)-phosphotransferase, EC 2.7.1.69
   beta-D-Mannose + Protein N-pros-phosphohistidine <=> D-mannose-6-phosphate + Protein histidine  (cytosol)
   Genes: lalw:BTM29_03550

12. D-Mannose 6-phosphate 1,6-phosphomutase, EC 5.4.2.8
   D-Mannose1-phosphate <=> D-mannose-6-phosphate  (cytosol)
   Genes: bbag:E1O_12680 or lmf:LMOf2365_1901 or selt:BCS37_02525

13. ATP:D-mannose 6-phosphotransferase, EC 2.7.1.1, 2.7.1.7
   D-Mannose + ATP <=> ADP + H+ + D-mannose-6-phosphate  (cytosol)
   Genes: selt:BCS37_02465 or selt:BCS37_09445

14. beta-D-Fructan fructohydrolase, EC 3.2.1.80
   Levan + H2O <=> D-Fructose  (cytosol)
   Genes: marf:CJ739_2575

15. alpha-D-Glucose aldose-ketose-isomerase, EC 5.3.1.5
   ALPHA-D-GLUCOSE <=> D-Fructose  (cytosol)
   Genes: lua:D4A81_06830

16. D-Allose-6-Phosphate Aldose-Ketose-Isomerase, EC 5.3.1.-
   D-Allose 6-phosphate <=> Allulose 6-phosphate  (cytosol)
   Genes: selt:BCS37_08000 or pcay:FRD00_24375

17. Mannose-1-Phosphate Guanylyltransferase, EC 2.7.7.13
   GTP + D-Mannose1-phosphate => PPi + GDP-mannose  (cytosol)
   Genes: sele:ADJ74_01335

18. GDP-D-mannose 4,6-dehydratase, EC 4.2.1.47
   GDP-mannose => H2O + GDP-4-dehydro-D-rhamnose  (cytosol)
   Genes: selt:BCS37_02205

19. GDP-L-fucose synthase, EC 1.1.1.271
   GDP-4-dehydro-D-rhamnose + NADPH + H+ <=> GDP-L-fucose + NADP  (cytosol)
   Genes: selt:BCS37_02215

Genes: dca:Desca_2700, selt:BCS37_10155, gap:GAPWK_1587, selt:BCS37_08260, selo:AXE86_09400, selt:BCS37_08255, selt:BCS37_08250, selt:BCS37_09735, bbag:E1O_12680, lmf:LMOf2365_1901, selt:BCS37_02525, selt:BCS37_00960, selt:BCS37_05165, mvc:MSVAZ_0635, srm:SRM_01482, sele:ADJ74_07750, dat:HRM2_08670, selt:BCS37_07490, selt:BCS37_02465, selt:BCS37_09445, marf:CJ739_2575, lua:D4A81_06830, selt:BCS37_03665, arf:AR1Y2_3279, rpne:NCTC8284_00979, selt:BCS37_02215, lalw:BTM29_03550, selt:BCS37_02205, selt:BCS37_08000, pcay:FRD00_24375, selt:BCS37_10150, sele:ADJ74_01335, selt:BCS37_07485

Subsystem: Fructose and mannose metabolism